Carbon fixation pathways in prokaryotes in Mycobacterium sp. (strain MCS)
Subsystem of Path2Models BMID000000140704, a genome-scale metabolic model of Mycobacterium sp. (strain MCS). It holds 35 reactions and 130 genes.
The model assigns no subsystems; reactions are grouped by the KEGG pathway of their KEGG reaction, so a group may be only a fragment of its pathway. Arrows are two-way because the pipeline did not curate directions.

1. Succinate:CoA ligase (ADP-forming), EC 6.2.1.4, 6.2.1.5
   ADP + phosphate + succinyl-CoA(5-) ⇌ CoA + succinate(2-) + ATP  (intracellular)
   Genes: Mmcs_4326 or Mmcs_4327

2. Succinate:(acceptor) oxidoreductase, EC 1.3.5.1, 1.3.99.1
   H(+) + succinate(2-) + FAD ⇌ H(+) + FADH2 + fumarate(2-)  (intracellular)
   Genes: Mmcs_0252 or Mmcs_0253 or Mmcs_1227 or Mmcs_1228 or Mmcs_1229 or Mmcs_1230

3. (S)-malate hydro-lyase (fumarate-forming), EC 4.2.1.2
   H2O + fumarate(2-) ⇌ (S)-malate  (intracellular)
   Genes: Mmcs_4122 or MetaCyc_GHQ8_4164_MONOMER

4. succinyl-CoA:malate CoA-transferase, EC 2.8.3.-
   succinyl-CoA(5-) + (S)-malate ⇌ (S)-malyl-CoA + succinate(2-)  (intracellular)
   Genes: Mmcs_4326 or Mmcs_4327

5. (S)-malate:NAD+ oxidoreductase, EC 1.1.1.299, 1.1.1.37, 1.1.1.38
   H(+) + NADH(2-) + oxaloacetate ⇌ NAD(+) + (S)-malate  (intracellular)
   Genes: MetaCyc_GHQ8_385_MONOMER

6. (S)-3-Hydroxybutanoyl-CoA:NAD+ oxidoreductase, EC 1.1.1.157, 1.1.1.211, 1.1.1.35
   H(+) + NADH(2-) + acetoacetyl-CoA(4-) ⇌ (S)-3-hydroxybutanoyl-CoA(4-) + NAD(+)  (intracellular)
   Genes: Mmcs_4492 or Mmcs_0637

7. (S)-3-Hydroxybutanoyl-CoA hydro-lyase, EC 4.2.1.-, 4.2.1.116, 4.2.1.17, 4.2.1.55
   H2O + crotonoyl-CoA(4-) ⇌ (S)-3-hydroxybutanoyl-CoA(4-)  (intracellular)
   Genes: Mmcs_0615 or Mmcs_0911 or Mmcs_0976 or Mmcs_0978 or Mmcs_1771 or Mmcs_1858 or Mmcs_2088 or Mmcs_2445 or Mmcs_3623 or Mmcs_4070 or Mmcs_4155 or Mmcs_4156 or Mmcs_4309 or Mmcs_4399 or Mmcs_4431 or Mmcs_4492 or Mmcs_4607 or Mmcs_4628 or Mmcs_4683 or Mmcs_4986 or MetaCyc_GHQ8_181_MONOMER or MetaCyc_GHQ8_1776_MONOMER or MetaCyc_GHQ8_1777_MONOMER or MetaCyc_GHQ8_1778_MONOMER or MetaCyc_GHQ8_1780_MONOMER or MetaCyc_GHQ8_1911_MONOMER or MetaCyc_GHQ8_2682_MONOMER or MetaCyc_GHQ8_2778_MONOMER or MetaCyc_GHQ8_3236_MONOMER or MetaCyc_GHQ8_3572_MONOMER or MetaCyc_GHQ8_3800_MONOMER or MetaCyc_GHQ8_3855_MONOMER or MetaCyc_GHQ8_4445_MONOMER

8. 5-methyltetrahydrofolate:NAD+ oxidoreductase, EC 1.5.1.20
   H(+) + NADH(2-) + (6R)-5,10-methylenetetrahydrofolate ⇌ 5-methyltetrahydrofolate(2-) + NAD(+)  (intracellular)
   Genes: MetaCyc_GHQ8_1556_MONOMER

9. isocitrate hydro-lyase (cis-aconitate-forming), EC 4.2.1.3
   H2O + cis-aconitate(3-) ⇌ isocitrate(3-)  (intracellular)
   Genes: Mmcs_2449

10. Isocitrate:NADP+ oxidoreductase (decarboxylating), EC 1.1.1.42
   CO(2) + 2-oxoglutarate + NADPH ⇌ NADP(+) + isocitrate(3-)  (intracellular)
   Genes: Mmcs_1209

11. 3-oxopropanoate:NADP+ oxidoreductase (CoA-malonylating), EC 1.2.1.-, 1.2.1.18, 1.2.1.75
   H(+) + malonyl-CoA(5-) + NADPH ⇌ CoA + 3-oxopropanoate + NADP(+)  (intracellular)
   Genes: Mmcs_0348 or Mmcs_1064

12. 3-hydroxypropionate:NADP+ oxidoreductase, EC 1.1.1.-, 1.1.1.298
   H(+) + 3-oxopropanoate + NADPH ⇌ NADP(+) + 3-hydroxypropanoate  (intracellular)
   Genes: MetaCyc_GHQ8_660_MONOMER

13. 5,10-methylenetetrahydrofolate:NADP+ oxidoreductase, EC 1.5.1.5
   (6R)-5,10-methylenetetrahydrofolate + NADP(+) ⇌ (6R)-5,10-methenyltetrahydrofolate + NADPH  (intracellular)
   Genes: Mmcs_1204 or MetaCyc_GHQ8_1213_MONOMER

14. 5,10-Methenyltetrahydrofolate 5-hydrolase (decyclizing), EC 3.5.4.9, 6.3.4.3
   H2O + (6R)-5,10-methenyltetrahydrofolate ⇌ H(+) + 10-formyltetrahydrofolate(2-)  (intracellular)
   Genes: Mmcs_1204 or MetaCyc_GHQ8_1213_MONOMER

15. Formate:tetrahydrofolate ligase (ADP-forming), EC 3.5.4.9, 6.3.4.3
   ATP + formate + (6S)-5,6,7,8-tetrahydrofolate ⇌ 10-formyltetrahydrofolate(2-) + ADP + phosphate  (intracellular)
   Genes: Mmcs_0523 or Mmcs_4319 or Mmcs_4320 or MetaCyc_GHQ8_1213_MONOMER

16. formate:NADP+ oxidoreductase, EC 1.2.1.2, 1.2.1.43
   formate + NADP(+) ⇌ CO(2) + NADPH  (intracellular)
   Genes: Mmcs_2009 or Mmcs_2721 or Mmcs_3942 or Mmcs_5220 or Mmcs_5221 or MetaCyc_GHQ8_4920_MONOMER

17. 2-oxoglutarate:ferredoxin oxidoreductase (decarboxylating), EC 1.2.7.3
   2 H(+) + CO(2) + 2 reduced ferredoxin + succinyl-CoA(5-) ⇌ CoA + 2 oxidized ferredoxin + 2-oxoglutarate  (intracellular)
   Genes: Mmcs_3566 or Mmcs_3567 or Mmcs_0631 or Mmcs_1249 or Mmcs_3313

18. carbon-monoxide,water:ferredoxin oxidoreductase, EC 1.2.7.4
   CO(2) + reduced ferredoxin ⇌ oxidized ferredoxin + H2O + carbon monoxide(1+)  (intracellular)
   Genes: Mmcs_0489 or Mmcs_0490 or Mmcs_0491 or Mmcs_4602 or Mmcs_4603

19. pyruvate:ferredoxin 2-oxidoreductase (CoA-acetylating), EC 1.2.7.-, 1.2.7.1
   H(+) + CO(2) + reduced ferredoxin + acetyl-CoA(4-) ⇌ CoA + oxidized ferredoxin + pyruvate  (intracellular)
   Genes: Mmcs_0631 or Mmcs_1091 or Mmcs_1092 or Mmcs_1093 or Mmcs_1249 or Mmcs_3362 or Mmcs_3624 or Mmcs_3625 or Mmcs_3626 or Mmcs_4865

20. Pyruvate:carbon-dioxide ligase (ADP-forming), EC 6.4.1.1
   pyruvate + ATP + bicarbonate ⇌ H(+) + oxaloacetate + ADP + phosphate  (intracellular)
   Genes: Mmcs_1943 or Mmcs_4307 or MetaCyc_GHQ8_1957_MONOMER or MetaCyc_GHQ8_4352_MONOMER

21. phosphate:oxaloacetate carboxy-lyase (adding phosphate;phosphoenolpyruvate-forming), EC 4.1.1.31
   H(+) + oxaloacetate + phosphate ⇌ CO(2) + H2O + phosphoenolpyruvate  (intracellular)
   Genes: Mmcs_2408 or Mmcs_0176

22. ATP:pyruvate,water phosphotransferase, EC 2.7.9.2
   H2O + pyruvate + ATP ⇌ 2 H(+) + AMP + phosphoenolpyruvate + phosphate  (intracellular)
   Genes: Mmcs_3406 or Mmcs_0383 or Mmcs_3042 or MetaCyc_GHQ8_3436_MONOMER

23. acetyl-CoA:oxaloacetate C-acetyltransferase [(pro-S)-carboxymethyl-forming, ADP-phosphorylating], EC 2.3.3.8, 4.1.3.6
   CoA + citrate + ATP ⇌ acetyl-CoA(4-) + oxaloacetate + ADP + phosphate  (intracellular)
   Genes: Mmcs_4456 or Mmcs_4459 or Mmcs_3627 or Mmcs_3986 or Mmcs_5204

24. Acetate:CoA ligase (AMP-forming), EC 6.2.1.1
   diphosphate(3-) + AMP + acetyl-CoA(4-) ⇌ CoA + acetate + ATP  (intracellular)
   Genes: Mmcs_4438 or Mmcs_4809 or MetaCyc_GHQ8_4752_MONOMER or MetaCyc_GHQ8_4862_MONOMER

25. ATP:acetate phosphotransferase, EC 2.7.2.1, 2.7.2.15
   acetyl phosphate(2-) + ADP ⇌ acetate + ATP  (intracellular)
   Genes: Mmcs_0538 or MetaCyc_GHQ8_542_MONOMER

26. Acetyl-CoA:acetyl-CoA C-acetyltransferase, EC 2.3.1.16, 2.3.1.9
   CoA + acetoacetyl-CoA(4-) ⇌ 2 acetyl-CoA(4-)  (intracellular)
   Genes: Mmcs_0241 or Mmcs_1517 or Mmcs_1758 or Mmcs_1769 or Mmcs_2792 or Mmcs_3099 or Mmcs_3224 or Mmcs_3796 or Mmcs_3864 or Mmcs_4152 or Mmcs_4325 or Mmcs_4493 or Mmcs_4636 or Mmcs_4678 or Mmcs_4690

27. acetyl-CoA:phosphate acetyltransferase, EC 2.3.1.8
   CoA + acetyl phosphate(2-) ⇌ acetyl-CoA(4-) + phosphate  (intracellular)
   Genes: Mmcs_0537 or MetaCyc_GHQ8_541_MONOMER

28. Acetyl-CoA:carbon-dioxide ligase (ADP-forming), EC 6.4.1.2
   H(+) + malonyl-CoA(5-) + ADP + phosphate ⇌ acetyl-CoA(4-) + ATP + bicarbonate  (intracellular)
   Genes: Mmcs_4432 or Mmcs_1289 or Mmcs_3630

29. Propanoyl-CoA:carbon-dioxide ligase (ADP-forming), EC 6.4.1.3
   H(+) + (S)-methylmalonyl-CoA(5-) + ADP + phosphate ⇌ ATP + bicarbonate + propionyl-CoA(4-)  (intracellular)
   Genes: Mmcs_1294

30. (3S)-citryl-CoA oxaloacetate-lyase (acetyl-CoA-forming), EC 4.1.3.34
   acetyl-CoA(4-) + oxaloacetate ⇌ (3S)-citryl-CoA(6-)  (intracellular)
   Genes: MetaCyc_GHQ8_4028_MONOMER

31. citrate hydro-lyase (cis-aconitate-forming), EC 4.2.1.3, 4.2.1.4
   H2O + cis-aconitate(3-) ⇌ citrate  (intracellular)
   Genes: Mmcs_2449 or MetaCyc_GHQ8_2467_MONOMER

32. (R)-Methylmalonyl-CoA CoA-carbonylmutase, EC 5.4.99.2
   succinyl-CoA(5-) ⇌ (R)-methylmalonyl-CoA(5-)  (intracellular)
   Genes: Mmcs_3122 or Mmcs_3123 or Mmcs_3825 or Mmcs_3826

33. Methylmalonyl-CoA epimerase, EC 5.1.99.1
   (R)-methylmalonyl-CoA(5-) ⇌ (S)-methylmalonyl-CoA(5-)  (intracellular)
   Genes: Mmcs_3865

34. 3-Hydroxypropionyl-CoA hydro-lyase, EC 4.2.1.116, 4.2.1.17
   H2O + acryloyl-CoA(4-) ⇌ 3-hydroxypropanoyl-CoA(4-)  (intracellular)
   Genes: Mmcs_0615 or Mmcs_0911 or Mmcs_0976 or Mmcs_0978 or Mmcs_1771 or Mmcs_1858 or Mmcs_2088 or Mmcs_2445 or Mmcs_3623 or Mmcs_4070 or Mmcs_4155 or Mmcs_4156 or Mmcs_4309 or Mmcs_4399 or Mmcs_4431 or Mmcs_4492 or Mmcs_4607 or Mmcs_4628 or Mmcs_4683 or Mmcs_4986

35. mesaconyl-CoA C1,C4-CoA-mutase, EC 2.8.3.-
   mesaconyl-C4-CoA ⇌ mesaconyl-C1-CoA  (intracellular)
   Genes: Mmcs_1977